A KEGG organism pathway
Organism: Streptomyces sp. BRB040 (Prokaryotes > Bacteria > Actinomycetota > Streptomyces)
Genes are placed on KEGG's reference pathway by orthology. The organism may not use every step.
Only part of this genome's gene assignments is listed here.

Reactions:
* 4-Hydroxybenzaldehyde => 4-Hydroxybenzoate. 4-Hydroxybenzaldehyde + NAD+ + H2O <=> 4-Hydroxybenzoate + NADH + H+ (R01293, EC 1.2.1.28). Catalysed by benzaldehyde dehydrogenase (NAD): ABDE16_35765.
* 4-Hydroxyphenylglyoxylate => 4-Hydroxybenzaldehyde. 4-Hydroxyphenylglyoxylate <=> 4-Hydroxybenzaldehyde + CO2 (R02672, EC 4.1.1.7). Catalysed by benzoylformate decarboxylase: mdlC (ABDE16_35770).
* alpha-Oxo-benzeneacetic acid => Benzaldehyde. alpha-Oxo-benzeneacetic acid <=> Benzaldehyde + CO2 (R01764, EC 4.1.1.7). Catalysed by benzoylformate decarboxylase: mdlC.
* Benzaldehyde => Benzoate. Benzaldehyde + NAD+ + H2O <=> Benzoate + NADH + H+ (R01419, EC 1.2.1.28). Catalysed by benzaldehyde dehydrogenase (NAD): ABDE16_35765.
* Benzamide => Benzoate. Benzamide + H2O <=> Benzoate + Ammonia (R05590, EC 3.5.1.4). Catalysed by amidase: ABDE16_06880, ABDE16_34730.

Name of this pathway: Aminobenzoate degradation - Streptomyces sp. BRB040
KEGG pathway stbr00627
Class: Metabolism > Xenobiotics biodegradation and metabolism
